Pseudomonas_SEED_model (SystemsBioinformatics/pub-data): Glycine, serine and threonine metabolism
Organism: Pseudomonas putida KT2440
31 reactions and 64 genes.
The model file names no subsystems; reactions are grouped by the subsystem or pathway that their identifiers have in BiGG, VMH, KEGG or MetaCyc, so a group may be only a fragment of its pathway.

1. ATP L aspartate 4 phosphotransferase (R_rxn00337_c0), EC 2.7.2.4
   ATP + L-Aspartate <=> ADP + 4-Phospho-L-aspartate  (cytosol_0)
   Genes: PP_4473 or PP_5289
   Note: PROTEIN_ASSOCIATION:(PP_4473 or PP_5289)

2. L Aspartate 4 semialdehyde NADP plus oxidoreductase phosphorylating (R_rxn01643_c0), EC 1.2.1.11
   H+ + NADPH + 4-Phospho-L-aspartate => Phosphate + NADP + L-Aspartate4-semialdehyde  (cytosol_0)
   Genes: (PP_1989 or PP_1147) or (PP_1147 or PP_1989)
   Note: PROTEIN_ASSOCIATION:((PP_1989 or PP_1147) or (PP_1147 or PP_1989))

3. L Homoserine NAD plus oxidoreductase (R_rxn01301_c0), EC 1.1.1.3
   NAD + L-Homoserine <=> H+ + NADH + L-Aspartate4-semialdehyde  (cytosol_0)
   Genes: (PP_0664 or PP_1470) or (PP_0664 or PP_1470)
   Note: PROTEIN_ASSOCIATION:((PP_0664 or PP_1470) or (PP_0664 or PP_1470))

4. L homoserine NADP plus oxidoreductase (R_rxn01302_c0), EC 1.1.1.3
   NADP + L-Homoserine <=> H+ + NADPH + L-Aspartate4-semialdehyde  (cytosol_0)
   Genes: (PP_0664 or PP_1470) or (PP_0664 or PP_1470)
   Note: PROTEIN_ASSOCIATION:((PP_0664 or PP_1470) or (PP_0664 or PP_1470))

5. ATP R glycerate 3 phosphotransferase (R_rxn01102_c0), EC 2.7.1.31
   ATP + Glycerate <=> H+ + ADP + 3-Phosphoglycerate  (cytosol_0)
   Genes: PP_4300 or (PP_1212 or PP_3134 or PP_2381 or PP_3178) or PP_5357
   Note: PROTEIN_ASSOCIATION:(PP_4300 or (PP_1212 or PP_3134 or PP_2381 or PP_3178) or PP_5357)

6. 3 Phospho D glycerate NAD plus 2 oxidoreductase (R_rxn01101_c0), EC 1.1.1.95
   NAD + 3-Phosphoglycerate <=> H+ + NADH + 3-Phosphonooxypyruvate  (cytosol_0)
   Genes: PP_5155 or PP_2533 or PP_4316 or PP_4589 or PP_3225
   Note: PROTEIN_ASSOCIATION:(PP_5155 or PP_2533 or PP_4316 or PP_4589 or PP_3225)

7. 3 Phosphoserine 2 oxoglutarate aminotransferase (R_rxn02914_c0), EC 2.6.1.52
   2-Oxoglutarate + phosphoserine <=> L-Glutamate + 3-Phosphonooxypyruvate  (cytosol_0)
   Genes: PP_1768
   Note: PROTEIN_ASSOCIATION:PP_1768

8. aminoacetone oxygen oxidoreductasedeaminating (R_rxn01833_c0), EC 1.4.3.21, 1.4.3.4
   H2O + O2 + Aminoacetone => NH3 + H2O2 + 2-Oxopropanal  (cytosol_0)
   Genes: PP_4155
   Note: PROTEIN_ASSOCIATION:PP_4155

9. D Glycerate NADP plus 2 oxidoreductase (R_rxn01013_c0), EC 1.1.1.79, 1.1.1.81
   NADP + Glycerate <=> H+ + NADPH + Hydroxypyruvate  (cytosol_0)
   Genes: (PP_1707 or PP_1261) or (PP_1261 or PP_1707)
   Note: PROTEIN_ASSOCIATION:((PP_1707 or PP_1261) or (PP_1261 or PP_1707))

10. D Glycerate NAD plus 2 oxidoreductase (R_rxn01011_c0), EC 1.1.1.26, 1.1.1.29, 1.1.1.81
   NAD + Glycerate <=> H+ + NADH + Hydroxypyruvate  (cytosol_0)
   Genes: (PP_1261 or PP_1707) or PP_1261 or PP_0762 or (PP_1707 or PP_1261)
   Note: PROTEIN_ASSOCIATION:((PP_1261 or PP_1707) or PP_1261 or PP_0762 or (PP_1707 or PP_1261))

11. ATP L homoserine O phosphotransferase (R_rxn01300_c0), EC 2.7.1.39
   ATP + L-Homoserine <=> H+ + ADP + O-Phospho-L-homoserine  (cytosol_0)
   Genes: PP_0121
   Note: PROTEIN_ASSOCIATION:PP_0121

12. O phospho L homoserine phosphate lyase adding waterL threonine forming (R_rxn01069_c0), EC 4.2.3.1, 4.2.99.2
   H2O + O-Phospho-L-homoserine => Phosphate + L-Threonine  (cytosol_0)
   Genes: PP_0662 or PP_1471
   Note: PROTEIN_ASSOCIATION:(PP_0662 or PP_1471)

13. L threonine ammonia lyase 2 oxobutanoate forming (R_rxn00737_c0), EC 4.3.1.19
   L-Threonine => NH3 + 2-Oxobutyrate  (cytosol_0)
   Genes: PP_5149 or PP_3446
   Note: PROTEIN_ASSOCIATION:(PP_5149 or PP_3446)

14. L threonine acetaldehyde lyase glycine forming (R_rxn00541_c0), EC 4.1.2.5
   L-Threonine <=> Glycine + Acetaldehyde  (cytosol_0)
   Genes: PP_0321
   Note: PROTEIN_ASSOCIATION:PP_0321

15. 5 10 Methylenetetrahydrofolate glycine hydroxymethyltransferase (R_rxn00692_c0), EC 2.1.2.1
   Glycine + H2O + 5-10-Methylenetetrahydrofolate <=> L-Serine + Tetrahydrofolate  (cytosol_0)
   Genes: PP_0671 or PP_0322
   Note: PROTEIN_ASSOCIATION:(PP_0671 or PP_0322)

16. L serine ammonia lyase (R_rxn00165_c0), EC 4.2.1.13, 4.3.1.17, 4.3.1.19
   L-Serine => Pyruvate + NH3  (cytosol_0)
   Genes: (PP_0297 or PP_3144 or PP_0987) and (PP_0987 or PP_3144 or PP_0297)
   Note: PROTEIN_ASSOCIATION:((PP_0297 or PP_3144 or PP_0987) and (PP_0987 or PP_3144 or PP_0297))

17. serine racemase (R_rxn00425_c0), EC 5.1.1.10, 5.1.1.18
   L-Serine <=> D-Serine  (cytosol_0)
   Genes: PP_3722
   Note: PROTEIN_ASSOCIATION:PP_3722

18. L serine hydro lyase adding 1 C indol 3 ylglycerol 3 phosphate L tryptophan and glyceraldehyde 3 phosphate forming (R_rxn01964_c0), EC 4.2.1.20
   L-Serine + Indoleglycerol phosphate => H2O + Glyceraldehyde3-phosphate + L-Tryptophan  (cytosol_0)
   Genes: (PP_0083 and PP_0082) or (PP_3322 or PP_2913)
   Note: PROTEIN_ASSOCIATION:((PP_0083 and PP_0082) or (PP_3322 or PP_2913))

19. S aminomethyldihydrolipoylprotein 6S tetrahydrofolate aminomethyltransferase ammonia forming (R_rxn06600_c0), EC 2.1.2.10
   Tetrahydrofolate + S-Aminomethyldihydrolipoylprotein => NH3 + 5-10-Methylenetetrahydrofolate + Dihydrolipolprotein  (cytosol_0)
   Genes: ((PP_5193 or PP_0989) and (PP_5194 or PP_0986)) or PP_1664
   Note: PROTEIN_ASSOCIATION:(((PP_5193 or PP_0989) and (PP_5194 or PP_0986)) or PP_1664)

20. dihydrolipoylprotein NAD plus oxidoreductase (R_rxn06493_c0), EC 1.8.1.4
   NAD + Dihydrolipolprotein <=> H+ + NADH + Lipoylprotein  (cytosol_0)
   Genes: PP_5366 or ((PP_5192 or PP_0988) and (PP_5193 or PP_0989)) or unknown genes and (PP_0989 or PP_5193))
   Note: PROTEIN_ASSOCIATION:(PP_5366 or ((PP_5192 or PP_0988) and (PP_5193 or PP_0989)) or (Unknown and Unknown and (PP_0989 or PP_5193)))

21. glycine lipoylprotein oxidoreductase decarboxylating and acceptor aminomethylating (R_rxn06377_c0), EC 1.4.4.2
   H+ + Glycine + Lipoylprotein => CO2 + S-Aminomethyldihydrolipoylprotein  (cytosol_0)
   Genes: PP_5192 or PP_0988
   Note: PROTEIN_ASSOCIATION:(PP_5192 or PP_0988)

22. glycine oxygen oxidoreductase deaminating (R_rxn00269_c0), EC 1.4.3.19, 1.4.3.2, 1.4.3.3
   Glycine + H2O + O2 => NH3 + H2O2 + Glyoxalate  (cytosol_0)
   Genes: PP_0612
   Note: PROTEIN_ASSOCIATION:PP_0612

23. L Arginine glycine amidinotransferase (R_rxn00404_c0), EC 2.1.4.1
   Glycine + L-Arginine <=> Ornithine + Glycocyamine  (cytosol_0)
   Genes: PP_2168
   Note: PROTEIN_ASSOCIATION:PP_2168

24. O phospho L serine phosphohydrolase (R_rxn00420_c0), EC 3.1.3.3
   H2O + phosphoserine => Phosphate + L-Serine  (cytosol_0)
   Genes: PP_5130 or PP_4909 or PP_5147 or PP_1721
   Note: PROTEIN_ASSOCIATION:(PP_5130 or PP_4909 or PP_5147 or PP_1721)

25. R08558 (R_rxn12191_c0), EC 1.1.1.-, 1.1.1.1
   NADP + Choline <=> H+ + NADPH + Betaine aldehyde  (cytosol_0)
   Genes: PP_2650 or PP_2049 or PP_4760 or PP_2426 or PP_2682 or PP_3839
   Note: PROTEIN_ASSOCIATION:(PP_2650 or PP_2049 or PP_4760 or PP_2426 or PP_2682 or PP_3839)

26. p cumic alcohol NAD plus oxidoreductase (R_rxn01867_c0), EC 1.2.1.8
   H2O + NAD + Betaine aldehyde => 2 H+ + NADH + BET  (cytosol_0)
   Genes: PP_5063
   Note: PROTEIN_ASSOCIATION:PP_5063

27. p Cumic alcohol NADP plus oxidoreductase (R_rxn01868_c0), EC 1.2.1.8
   H2O + NADP + Betaine aldehyde => 2 H+ + NADPH + BET  (cytosol_0)
   Genes: PP_5063
   Note: PROTEIN_ASSOCIATION:PP_5063

28. R08557 (R_rxn10770_c0), EC 1.1.1.1
   NAD + Choline <=> H+ + NADH + Betaine aldehyde  (cytosol_0)
   Genes: PP_5064 or (PP_2650 or PP_2049 or PP_2682 or PP_3839 or PP_4760 or PP_2426)
   Note: PROTEIN_ASSOCIATION:(PP_5064 or (PP_2650 or PP_2049 or PP_2682 or PP_3839 or PP_4760 or PP_2426))

29. L cystathionine cysteine lyase deaminating 2 oxobutanoate forming (R_rxn00742_c0), EC 4.4.1.1
   H2O + Cystathionine => L-Cysteine + NH3 + 2-Oxobutyrate  (cytosol_0)
   Genes: PP_4594
   Note: PROTEIN_ASSOCIATION:PP_4594

30. Creatine amidinohydrolase (R_rxn01142_c0), EC 3.5.3.3
   H2O + Creatine <=> Urea + Sarcosine  (cytosol_0)
   Genes: PP_4523
   Note: PROTEIN_ASSOCIATION:PP_4523

31. sarcosine oxygen oxidoreductase demethylating (R_rxn00433_c0), EC 1.5.3.1
   H2O + O2 + Sarcosine => Glycine + H2O2 + Formaldehyde  (cytosol_0)
   Genes: PP_0323 and PP_0325
   Note: PROTEIN_ASSOCIATION:(PP_0323 and PP_0325)

Genes: PP_5063, PP_0297, PP_3144, PP_0987, PP_5366, PP_5192, PP_0988, PP_5193, PP_0989, PP_4473, PP_5289, PP_4300, PP_1212, PP_3134, PP_2381, PP_3178, PP_5357, PP_0671, PP_0322, PP_0612, PP_0323, PP_0325, PP_4155, PP_0664, PP_1470, PP_1989, PP_1147, PP_5149, PP_3446, PP_1707, PP_1261, PP_0121, PP_2168, PP_5130, PP_4909, PP_5147, PP_1721, PP_2650, PP_2049, PP_4760, PP_2426, PP_2682, PP_3839, PP_0662, PP_1471, PP_5155, PP_2533, PP_4316, PP_4589, PP_3225, PP_5194, PP_0986, PP_1664, PP_4594, PP_0321, PP_4523, PP_0762, PP_3722, PP_5064, PP_0083, PP_0082, PP_3322, PP_2913, PP_1768